KBase model GCF_000328725.1: Transport, Inner Membrane
Organism: Mycoplasmopsis cynos C142
19 reactions and 11 genes.
The model file names no subsystems; reactions are grouped by the subsystem or pathway that their identifiers have in BiGG, VMH, KEGG or MetaCyc, so a group may be only a fragment of its pathway.

1. D-glucosamine transport via PEP:Pyr PTS (rxn05569_c0)
   Phosphoenolpyruvate [cytosol] + GLUM [extracellular space] <-> Pyruvate [cytosol] + D-Glucosamine phosphate [cytosol]
   Genes: ptsP [MCYN_RS01045]

2. D-fructose transport via PEP:Pyr PTS (rxn05560_c0)
   Phosphoenolpyruvate [cytosol] + D-Fructose [extracellular space] <-> Pyruvate [cytosol] + D-fructose-1-phosphate [cytosol]
   Genes: MCYN_RS03465 and ptsP [MCYN_RS01045]

3. mannitol transport via PEP:Pyr PTS (rxn05617_c0)
   Phosphoenolpyruvate [cytosol] + D-Mannitol [extracellular space] <-> Pyruvate [cytosol] + D-mannitol-1-phosphate [cytosol]
   Genes: ptsP [MCYN_RS01045]

4. maltose transport via PEP:Pyr PTS (rxn05607_c0)
   Phosphoenolpyruvate [cytosol] + Maltose [extracellular space] <-> Pyruvate [cytosol] + maltose-6-phosphate [cytosol]
   Genes: ptsP [MCYN_RS01045]

5. sucrose transport via PEP:Pyr PTS (rxn05655_c0)
   Phosphoenolpyruvate [cytosol] + Sucrose [extracellular space] <-> Pyruvate [cytosol] + 6-Phosphosucrose [cytosol]
   Genes: ptsP [MCYN_RS01045]

6. Galactitol transport via PEP:Pyr PTS (rxn05567_c0)
   Phosphoenolpyruvate [cytosol] + Dulcose [extracellular space] <-> Pyruvate [cytosol] + Galactitol 1-phosphate [cytosol]
   Genes: ptsP [MCYN_RS01045]

7. N-Acetyl-D-glucosamine transport via PEP:Pyr PTS (rxn05485_c0)
   Phosphoenolpyruvate [cytosol] + N-Acetyl-D-glucosamine [extracellular space] <-> Pyruvate [cytosol] + N-Acetyl-D-glucosamine 6-phosphate [cytosol]
   Genes: MCYN_RS01070 and ptsP [MCYN_RS01045] and MCYN_RS00595 and MCYN_RS03365

8. arbutin transport via PEP:Pyr PTS (rxn05501_c0)
   Phosphoenolpyruvate [cytosol] + Ursin [extracellular space] <-> Pyruvate [cytosol] + Arbutin-6P [cytosol]
   Genes: ptsP [MCYN_RS01045]

9. D-sorbitol transport via PEP:Pyr PTS (rxn10184_c0)
   Phosphoenolpyruvate [cytosol] + Sorbitol [extracellular space] <-> Pyruvate [cytosol] + Sorbitol 6-phosphate [cytosol]
   Genes: ptsP [MCYN_RS01045]

10. D-mannose transport via PEP:Pyr PTS (rxn05610_c0)
   Phosphoenolpyruvate [cytosol] + D-Mannose [extracellular space] <-> Pyruvate [cytosol] + D-mannose-6-phosphate [cytosol]
   Genes: ptsP [MCYN_RS01045]

11. D-glucose transport via PEP:Pyr PTS (rxn05226_c0)
   D-Glucose [extracellular space] + Phosphoenolpyruvate [cytosol] <-> Pyruvate [cytosol] + D-glucose-6-phosphate [cytosol]
   Genes: ptsP [MCYN_RS01045]

12. trehalose transport via PEP:Pyr PTS (rxn02005_c0)
   Phosphoenolpyruvate [cytosol] + TRHL [extracellular space] <-> Pyruvate [cytosol] + Trehalose 6-phosphate [cytosol]
   Genes: ptsP [MCYN_RS01045]

13. ATP phosphohydrolase (glycerol-3-phosphate-importing) (rxn05158_c0), EC 3.6.3.20, 7.6.2.j
   H2O [cytosol] + ATP [cytosol] + Glycerol-3-phosphate [extracellular space] -> ADP [cytosol] + Phosphate [cytosol] + H+ [cytosol] + Glycerol-3-phosphate [cytosol]
   Genes: MCYN_RS01690

14. spermidine transport via ABC system (rxn05175_c0), EC 3.6.3.31
   H2O [cytosol] + ATP [cytosol] + Spermidine [extracellular space] -> ADP [cytosol] + Phosphate [cytosol] + H+ [cytosol] + Spermidine [cytosol]
   Genes: MCYN_RS03145 and MCYN_RS03155 and MCYN_RS03150

15. putrescine transport via ABC system (rxn05163_c0), EC 3.6.3.31
   H2O [cytosol] + ATP [cytosol] + Putrescine [extracellular space] -> ADP [cytosol] + Phosphate [cytosol] + H+ [cytosol] + Putrescine [cytosol]
   Genes: MCYN_RS03145 and MCYN_RS03155 and MCYN_RS03150

16. ATP phosphohydrolase (disaccharide-importing) (rxn05608_c0), EC 3.6.3.18
   H2O [cytosol] + ATP [cytosol] + Amylotriose [extracellular space] -> ADP [cytosol] + Phosphate [cytosol] + H+ [cytosol] + Amylotriose [cytosol]
   Genes: MCYN_RS00335 and MCYN_RS00340

17. Maltose-ABC transport (rxn05170_c0), EC 3.6.3.18, 3.6.3.19, 3.A.1.1.-
   H2O [cytosol] + ATP [cytosol] + Maltose [extracellular space] -> ADP [cytosol] + Phosphate [cytosol] + H+ [cytosol] + Maltose [cytosol]
   Genes: MCYN_RS00340 or MCYN_RS00335

18. maltohexaose transport via ABC system (rxn10174_c0)
   H2O [cytosol] + ATP [cytosol] + Maltohexaose [extracellular space] -> ADP [cytosol] + Phosphate [cytosol] + H+ [cytosol] + Maltohexaose [cytosol]
   Genes: MCYN_RS00335 or MCYN_RS00340

19. manganese transport in via proton symport (rxn05618_c0), EC 2.A.55.-.-
   Mn2+ [extracellular space] + H+ [extracellular space] -> Mn2+ [cytosol] + H+ [cytosol]